Cardiolipin Biosynthesis CL(22:5(4Z,7Z,10Z,13Z,16Z)/16:1(9Z)/20:3(11Z,14Z,17Z)/18:1(9Z)) (SMP0316914)

Organism: Mus musculus
Category: Metabolite Pathway / Metabolic

Description
Cardiolipin (CL) is an important component of the inner mitochondrial membrane where it constitutes about 20% of the total lipid composition. It is essential for the optimal function of numerous enzymes that are involved in mitochondrial energy metabolism (Wikipedia). Cardiolipin biosynthesis occurs mainly in the mitochondria, but there also exists an alternative synthesis route for CDP-diacylglycerol that takes place in the endoplasmic reticulum. This second route may supplement this pathway. All membrane-localized enzymes are coloured dark green in the image. First, dihydroxyacetone phosphate (or glycerone phosphate) from glycolysis is used by the cytosolic enzyme glycerol-3-phosphate dehydrogenase [NAD(+)] to synthesize sn-glycerol 3-phosphate. Second, the mitochondrial outer membrane enzyme glycerol-3-phosphate acyltransferase esterifies an acyl-group to the sn-1 position of sn-glycerol 3-phosphate to form 1-acyl-sn-glycerol 3-phosphate (lysophosphatidic acid or LPA). Third, the enzyme 1-acyl-sn-glycerol-3-phosphate acyltransferase converts LPA into phosphatidic acid (PA or 1,2-diacyl-sn-glycerol 3-phosphate) by esterifying an acyl-group to the sn-2 position of the glycerol backbone. PA is then transferred to the inner mitochondrial membrane to continue cardiolipin synthesis. Fourth, magnesium-dependent phosphatidate cytidylyltransferase catalyzes the conversion of PA into CDP-diacylglycerol. Fifth, CDP-diacylglycerol--glycerol-3-phosphate 3-phosphatidyltransferase synthesizes phosphatidylglycerophosphate (PGP). Sixth, phosphatidylglycerophosphatase and protein-tyrosine phosphatase dephosphorylates PGP to form phosphatidylglycerol (PG). Last, cardiolipin synthase catalyzes the synthesis of cardiolipin by transferring a phosphatidyl group from a second CDP-diacylglycerol to PG. It requires a divalent metal cation cofactor.

Proteins
Glycerol-3-phosphate dehydrogenase [NAD(+)], cytoplasmic (Gpd1, P13707); Glycerol-3-phosphate dehydrogenase [NAD(+)], cytoplasmic (Gpd1, Q5DTS5); 1-Acyl-sn-glycerol-3-phosphate acyltransferase epsilon (Agpat5, Q9D1E8); 1-acyl-sn-glycerol-3-phosphate acyltransferase epsilon (Agpat5, Q8CGN6); Phosphatidate cytidylyltransferase 2 (Cds2, Q99L43); Phosphatidate cytidylyltransferase 2 (Cds2, Q6NSU1); CDP-diacylglycerol--glycerol-3-phosphate 3-phosphatidyltransferase, mitochondrial (Pgs1, Q8BHF7); CDP-diacylglycerol--glycerol-3-phosphate 3-phosphatidyltransferase, mitochondrial (Pgs1, Q8R4R7); Phosphatidylglycerophosphatase and protein-tyrosine phosphatase 1 (Ptpmt1, Q66GT5); Phosphatidylglycerophosphatase and protein-tyrosine phosphatase 1 (Ptpmt1, Q9D622); Glycerol-3-phosphate acyltransferase; Cardiolipin synthase

Genes in the diagram
Gpam, Crls1

Metabolites
CDP-DG(22:5(4Z,7Z,10Z,13Z,16Z)/16:1(9Z)); Coenzyme A; Cytidine monophosphate; Cytidine triphosphate; Dihydroxyacetone phosphate; Glycerol 3-phosphate; Hydrogen Ion; LysoPA(22:5(4Z,7Z,10Z,13Z,16Z)/0:0); NAD; NADH; Osbondoyl-CoA; PA(22:5(4Z,7Z,10Z,13Z,16Z)/16:1(9Z)); Palmitoleyl-CoA; PG(16:0/16:0); PGP(22:5(4Z,7Z,10Z,13Z,16Z)/16:1(9Z)); Phosphate; Pyrophosphate; Water

Reactions among these elements
1. Dihydroxyacetone phosphate + NADH => Glycerol 3-phosphate + NAD; enzyme: Glycerol-3-phosphate dehydrogenase [NAD(+)], cytoplasmic (Gpd1)
2. Osbondoyl-CoA + Glycerol 3-phosphate => Coenzyme A + LysoPA(22:5(4Z,7Z,10Z,13Z,16Z)/0:0); enzyme: Glycerol-3-phosphate acyltransferase (Gpam)
3. LysoPA(22:5(4Z,7Z,10Z,13Z,16Z)/0:0) + Palmitoleyl-CoA => PA(22:5(4Z,7Z,10Z,13Z,16Z)/16:1(9Z)) + Coenzyme A; enzyme: 1-Acyl-sn-glycerol-3-phosphate acyltransferase epsilon (Agpat5)
4. Cytidine triphosphate + PA(22:5(4Z,7Z,10Z,13Z,16Z)/16:1(9Z)) => Pyrophosphate + CDP-DG(22:5(4Z,7Z,10Z,13Z,16Z)/16:1(9Z)); enzyme: Phosphatidate cytidylyltransferase 2 (Cds2)
5. CDP-DG(22:5(4Z,7Z,10Z,13Z,16Z)/16:1(9Z)) + Glycerol 3-phosphate => PGP(22:5(4Z,7Z,10Z,13Z,16Z)/16:1(9Z)) + Cytidine monophosphate; enzyme: CDP-diacylglycerol--glycerol-3-phosphate 3-phosphatidyltransferase, mitochondrial (Pgs1)

References
PMID 3027100, PMID 3755721, PMID 3015943, PMID 1721057, PMID 16682971, PMID 16141072